One subsystem of output_orthofinder_from_UTI89 (PaulineGHG/aucomana), a genome-scale metabolic model of an organism or community that the file does not name: 4 reactions and 5 genes.

- H+ + ATP + α-D-glucopyranose 1-phosphate => ADP-α-D-glucose + diphosphate in the cytosol. hypothetical protein, encoded by (ECIAI1_3576) or (ECIAI1_1951).
- ADP-α-D-glucose + a (1→4)-α-D-glucan <=> ADP + a (1→4)-α-D-glucan in the cytosol. glycogen synthase, encoded by ECIAI1_3575.
- a (1→4)-α-D-glucan => a glycogen in the cytosol. 1,4-alpha-glucan branching enzyme, encoded by ECIAI1_3578.
- α-D-glucopyranose 1-phosphate <=> D-glucopyranose 6-phosphate in the cytosol. phosphoglucomutase, encoded by ECIAI1_0667.

Genes: ECIAI1_3576, ECIAI1_1951, ECIAI1_3578, ECIAI1_3575, ECIAI1_0667

Subsystem: glycogen biosynthesis I (from ADP-D-Glucose)